A KEGG organism pathway
Organism: Campylobacter jejuni subsp. jejuni 35925B2 (Prokaryotes > Bacteria > Campylobacterota > Campylobacter)
Genes are placed on KEGG's reference pathway by orthology. The organism may not use every step.

## Reaction sequence 1
(1) Acetyl-CoA <=> Acetyl phosphate. Acetyl-CoA + Orthophosphate <=> CoA + Acetyl phosphate (R00230, EC 2.3.1.8). Catalysed by phosphate acetyltransferase: pta (UC78_0664).
(2) Acetyl phosphate <=> Acetate. ATP + Acetate <=> ADP + Acetyl phosphate (R00315, EC 2.7.2.1). Catalysed by acetate kinase: ackA (UC78_0665).

## Further reactions
- Pyruvate <=> Acetyl-CoA. 2 Reduced ferredoxin + Acetyl-CoA + CO2 + 2 H+ <=> 2 Oxidized ferredoxin + Pyruvate + CoA (R01196, EC 1.2.7.1, 1.2.7.11). Catalysed by 2-oxoglutarate/2-oxoacid ferredoxin oxidoreductase subunit alpha: korA (UC78_0520); 2-oxoglutarate/2-oxoacid ferredoxin oxidoreductase subunit beta: korB (UC78_0521); pyruvate-ferredoxin/flavodoxin oxidoreductase: nifJ (UC78_1408).
- Pyruvate <=> Acetyl-CoA. Pyruvate + CoA + Oxidized flavodoxin <=> Acetyl-CoA + CO2 + Reduced flavodoxin (R10866, EC 1.2.8.1). Catalysed by pyruvate-ferredoxin/flavodoxin oxidoreductase: nifJ.
- (S)-Malate <=> Pyruvate + CO2. (S)-Malate + NADP+ <=> Pyruvate + CO2 + NADPH + H+ (R00216, EC 1.1.1.40). Catalysed by malate dehydrogenase (oxaloacetate-decarboxylating)(NADP+): maeB (UC78_1239).
- Oxaloacetate <=> (S)-Malate. (S)-Malate + NAD+ <=> Oxaloacetate + NADH + H+ (R00342, EC 1.1.1.37). Catalysed by malate dehydrogenase: mdh (UC78_0516).
- Phosphoenolpyruvate => Pyruvate. ATP + Pyruvate <=> ADP + Phosphoenolpyruvate (R00200, EC 2.7.1.40). Catalysed by pyruvate kinase: pyk (UC78_0378).
- Acetate <=> Acetyl adenylate. ATP + Acetate <=> Diphosphate + Acetyl adenylate (R00316, EC 6.2.1.1). Catalysed by acetyl-CoA synthetase: acsA (UC78_1464).
- Acetyl adenylate <=> Acetyl-CoA. Acetyl adenylate + CoA <=> AMP + Acetyl-CoA (R00236, EC 6.2.1.1). Catalysed by acetyl-CoA synthetase: acsA.
- Pyruvate => Oxaloacetate. ATP + Pyruvate + HCO3- <=> ADP + Orthophosphate + Oxaloacetate (R00344, EC 6.4.1.1). Catalysed by pyruvate carboxylase subunit A: cfiB (UC78_0994); pyruvate carboxylase subunit B: cfiA (UC78_0887).
- Acetyl-CoA => Malonyl-CoA. ATP + Acetyl-CoA + HCO3- <=> ADP + Orthophosphate + Malonyl-CoA (R00742, EC 6.4.1.2). Catalysed by acetyl-CoA carboxylase, biotin carboxylase subunit: accC (UC78_1242); acetyl-CoA carboxylase carboxyl transferase subunit alpha: accA (UC78_0427); acetyl-CoA carboxylase carboxyl transferase subunit beta: accD (UC78_0129); acetyl-CoA carboxylase biotin carboxyl carrier protein: accB (UC78_1243).
- Acetyl-CoA => alpha-Isopropylmalate. alpha-Isopropylmalate + CoA <=> Acetyl-CoA + 3-Methyl-2-oxobutanoic acid + H2O (R01213, EC 2.3.3.13). Catalysed by 2-isopropylmalate synthase: UC78_0528, leuA (UC78_1659).
- Oxaloacetate <=> Phosphoenolpyruvate. ATP + Oxaloacetate <=> ADP + Phosphoenolpyruvate + CO2 (R00341, EC 4.1.1.49). Catalysed by phosphoenolpyruvate carboxykinase (ATP): pckA (UC78_0886).
- Phosphoenolpyruvate => Pyruvate. Nucleoside triphosphate + Pyruvate <=> NDP + Phosphoenolpyruvate (R02320, EC 2.7.1.40). Catalysed by pyruvate kinase: pyk.
- (S)-Malate <=> Fumarate. (S)-Malate <=> Fumarate + H2O (R01082, EC 4.2.1.2). Catalysed by fumarate hydratase, class II: fumC (UC78_1312).
- Fumarate => Succinate. Quinone + Succinate <=> Hydroquinone + Fumarate (R02164, EC 1.3.5.1). Catalysed by succinate dehydrogenase flavoprotein subunit: frdA_1 (UC78_0395); succinate dehydrogenase iron-sulfur subunit: frdB_1 (UC78_0396); succinate dehydrogenase subunit C: frdC (UC78_0394).
- (S)-Malate <=> Oxaloacetate. (S)-Malate + FAD <=> Oxaloacetate + FADH2 (R01257, EC 1.1.5.4). Catalysed by malate dehydrogenase (quinone): mqo (UC78_0379).
- (S)-Lactate <=> Pyruvate. (S)-Lactate + NAD+ <=> Pyruvate + NADH + H+ (R00703, EC 1.1.1.27). Catalysed by L-lactate dehydrogenase: ldh (UC78_1118).
- Ethanol <=> Acetaldehyde. Ethanol + NADP+ <=> Acetaldehyde + NADPH + H+ (R00746, EC 1.1.1.2). Catalysed by alcohol dehydrogenase (NADP+): adhA (UC78_1475).
- (R)-S-Lactoylglutathione => (R)-Lactate. (R)-S-Lactoylglutathione + H2O <=> Glutathione + (R)-Lactate (R01736, EC 3.1.2.6). Catalysed by hydroxyacylglutathione hydrolase: UC78_0772.
- Methylglyoxal => Pyruvate. Methylglyoxal + NAD+ + H2O <=> Pyruvate + NADH + H+ (R00203, EC 1.2.1.22). Catalysed by lactaldehyde dehydrogenase / glycolaldehyde dehydrogenase: aldA (UC78_0477).
- (S)-Lactaldehyde => (S)-Lactate. (S)-Lactaldehyde + NAD+ + H2O <=> (S)-Lactate + NADH + H+ (R01446, EC 1.2.1.22). Catalysed by lactaldehyde dehydrogenase / glycolaldehyde dehydrogenase: aldA.

## Compounds on the reference map, across all species
Pyruvate; Acetyl-CoA; Acetate; Oxaloacetate; Succinate; Formate; Thiamin diphosphate; Phosphoenolpyruvate; Malonyl-CoA; Acetaldehyde; Fumarate; (S)-Malate; (S)-Lactate; Acetyl phosphate; (R)-Lactate; Acetoacetyl-CoA; (S)-Lactaldehyde; Ethanol; Methylglyoxal; (R)-Lactaldehyde; (R)-2-Hydroxybutane-1,2,4-tricarboxylate; (R)-2-Ethylmalate; alpha-Isopropylmalate; Acetylenedicarboxylate; (R)-S-Lactoylglutathione; 2-Hydroxyethylenedicarboxylate; 2-(alpha-Hydroxyethyl)thiamine diphosphate; Acetyl adenylate; 2-Propylmalate; Enzyme N6-(lipoyl)lysine; Enzyme N6-(dihydrolipoyl)lysine; [Dihydrolipoyllysine-residue acetyltransferase] S-acetyldihydrolipoyllysine

This pathway is Pyruvate metabolism - Campylobacter jejuni subsp. jejuni 35925B2.
KEGG pathway cjq00620
Class: Metabolism > Carbohydrate metabolism

## Modules complete in this genome
- Phosphate acetyltransferase-acetate kinase pathway, acetyl-CoA => acetate (M00579)
- Pyruvate oxidation, pyruvate => acetyl-CoA (M00307)

## Related pathways
- Glycolysis / Gluconeogenesis; Citrate cycle (TCA cycle); Fatty acid biosynthesis; Alanine, aspartate and glutamate metabolism; Glycine, serine and threonine metabolism; Valine, leucine and isoleucine biosynthesis; Lysine biosynthesis; Glyoxylate and dicarboxylate metabolism; Propanoate metabolism; Butanoate metabolism; Nicotinate and nicotinamide metabolism
